pentose phosphate pathway (partial) in an organism or community that the file does not name
Subsystem of Caccovivens_sp944383685_corn_gapFilled_adapted (ParkinsonLab/Chicken_microbiome), a genome-scale metabolic model of an organism or community that the file does not name. It holds 9 reactions and 1 gene.

1. D-Fructose 6-phosphate:D-glyceraldehyde-3-phosphate glycolaldehyde transferase, EC 2.2.1.1
   D-fructose-6-phosphate + Glyceraldehyde3-phosphate <-> D-Xylulose5-phosphate + D-Erythrose4-phosphate  (cytosol)
   Genes: k141_127_10674_8755

2. Sedoheptulose-7-phosphate:D-glyceraldehyde-3-phosphate glycolaldehyde transferase, EC 2.2.1.1
   Glyceraldehyde3-phosphate + Sedoheptulose7-phosphate <-> D-Xylulose5-phosphate + ribose-5-phosphate  (cytosol)
   Genes: k141_127_10674_8755

3. sedoheptulose-7-phosphate:D-glyceraldehyde-3-phosphate glycolaldehydetransferase, EC 2.2.1.1
   ribose-5-phosphate + Aminofructose 6-phosphate <-> Sedoheptulose7-phosphate + Iminoerythrose 4-phosphate  (cytosol)
   Genes: k141_127_10674_8755

4. D-Sedoheptulose-7-phosphate:thiamin diphosphate glycolaldehydetransferase, EC 2.2.1.1
   Sedoheptulose7-phosphate + TPP <-> ribose-5-phosphate + 2-(1,2-Dihydroxyethyl)-TPP  (cytosol)
   Genes: k141_127_10674_8755

5. D-xylulose-5-phosphate:thiamin diphosphate glycolaldehydetransferase, EC 2.2.1.1
   D-Xylulose5-phosphate + TPP <-> Glyceraldehyde3-phosphate + 2-(1,2-Dihydroxyethyl)-TPP  (cytosol)
   Genes: k141_127_10674_8755

6. Sedoheptulose-7-phosphate:D-glyceraldehyde-3-phosphate glycolaldehyde transferase, EC 2.2.1.1
   Glyceraldehyde3-phosphate + Sedoheptulose7-phosphate <-> D-Xylulose5-phosphate + alpha-D-Ribose 5-phosphate  (cytosol)
   Genes: k141_127_10674_8755

7. beta-D-Fructose 6-phosphate:D-glyceraldehyde-3-phosphate glycolaldehyde transferase, EC 2.2.1.1
   Glyceraldehyde3-phosphate + 6-O-phosphonato-beta-D-fructofuranose <-> D-Xylulose5-phosphate + D-Erythrose4-phosphate  (cytosol)
   Genes: k141_127_10674_8755

8. sedoheptulose-7-phosphate:D-glyceraldehyde-3-phosphate glycolaldehydetransferase, EC 2.2.1.1
   Aminofructose 6-phosphate + alpha-D-Ribose 5-phosphate <-> Sedoheptulose7-phosphate + Iminoerythrose 4-phosphate  (cytosol)
   Genes: k141_127_10674_8755

9. D-Sedoheptulose-7-phosphate:thiamin diphosphate glycolaldehydetransferase, EC 2.2.1.1
   Sedoheptulose7-phosphate + TPP <-> 2-(1,2-Dihydroxyethyl)-TPP + alpha-D-Ribose 5-phosphate  (cytosol)
   Genes: k141_127_10674_8755